One subsystem of blankName (QuantitativeBiology/ai-hackathon-humangem), a genome-scale metabolic model of Homo sapiens: 92 reactions and 88 genes.

reaction | equation | compartment | EC | gene rule | PMID
Cholesterol-sulfate sulfohydrolase | cholesterol-sulfate + H2O => cholesterol + H+ + sulfate | cytosol | 3.1.6.2 | STS | 1606923, 10049998
MAR01924 | cholesterol + STAR => cholesterol-STAR | cytosol | - | STARD7 or STARD8 or STARD13 or STAR or STARD9 or STARD4 or STARD5 or STARD6 or STARD10 | 15897605
Cholesterol:oxygen oxidoreductase (side-chain-cleaving) | cholesterol + 2 H+ + O2 + 2 reduced adrenal ferredoxin => 20-hydroxycholesterol + H2O + 2 oxidized adrenal ferredoxin | cytosol | 1.14.15.6 | CYP11A1 | -
20alpha-hydroxycholesterol,NADPH-hemoprotein reductase:oxygen oxidoreductase (17alpha-hydroxylating) | 20-hydroxycholesterol + H+ + NADPH + O2 => 17alpha,20alpha-dihydroxycholesterol + H2O + NADP+ | cytosol | 1.14.99.9 | CYP17A1 | -
17alpha,20alpha-Dihydroxycholesterol:oxygen oxidoreductase (side-chain-cleaving) | 17alpha,20alpha-dihydroxycholesterol + 4 H+ + 2 O2 + 4 reduced adrenal ferredoxin => 17alpha-hydroxypregnenolone + 3 H2O + isocaproic-aldehyde + 4 oxidized adrenal ferredoxin | cytosol | 1.14.15.6 | CYP11A1 | -
17alpha-hydroxypregnenolone,NADPH-hemoprotein reductase:oxygen oxidoreductase (21-hydroxylating) | 17alpha-hydroxypregnenolone + H+ + NADPH + O2 => 17alpha,21-dihydroxypregnenolone + H2O + NADP+ | cytosol | 1.14.99.10 | CYP21A2 | -
11-Deoxycortisol delta5-delat4-isomerase | 17alpha,21-dihydroxypregnenolone + NAD+ => 11-deoxycortisol + H+ + NADH | cytosol | 1.1.1.145, 5.3.3.1 | HSD3B1 or HSD3B2 | -
17alpha,21-dihydroxypregnenolone:oxygen oxidoreductase (11-hydroxylating) | 17alpha,21-dihydroxypregnenolone + 2 H+ + O2 + 2 reduced ferredoxin => 11beta,17alpha,21-trihydroxypregnenolone + H2O + 2 oxidized ferredoxin | cytosol | 1.14.15.4 | CYP11B1 or CYP11B2 | -
Cortisol delta5-delat4-isomerase | 11beta,17alpha,21-trihydroxypregnenolone + NAD+ => cortisol + H+ + NADH | cytosol | 1.1.1.145, 5.3.3.1 | HSD3B1 or HSD3B2 | -
21-deoxycortisol,NADPH-hemoprotein reductase:oxygen oxidoreductase (21-hydroxylating) | cortisol + H2O + NADP+ => 21-deoxycortisol + H+ + NADPH + O2 | cytosol | 1.14.99.10 | CYP21A2 | -
11beta-hydroxyprogesterone,NADPH-hemoprotein reductase:oxygen oxidoreductase (17alpha-hydroxylating) | 21-deoxycortisol + H2O + NADP+ => 11beta-hydroxyprogesterone + H+ + NADPH + O2 | cytosol | 1.14.99.9 | CYP17A1 | -
11beta-hydroxyprogesterone,NADPH-hemoprotein reductase:oxygen oxidoreductase (21-hydroxylating) | 11beta-hydroxyprogesterone + H+ + NADPH + O2 => corticosterone + H2O + NADP+ | cytosol | 1.14.99.10 | CYP21A2 | -
17alpha-Hydroxypregnenolone:NAD+ 3-oxidoreductase | 17alpha-hydroxypregnenolone + NAD+ => 17alpha-hydroxyprogesterone + H+ + NADH | cytosol | 5.3.3.1 | HSD3B1 or HSD3B2 | -
steroid,reduced-adrenal-ferredoxin:oxygen oxidoreductase (11-hydroxylating) | 17alpha-hydroxyprogesterone + H+ + NADPH + O2 => 21-deoxycortisol + H2O + NADP+ | cytosol | 1.14.15.4 | CYP11B1 or CYP11B2 | -
MAR01931 | H+ + isocaproic-aldehyde + NADPH => 4-methylpentan-1-ol + NADP+ | cytosol | 1.1.1.21 | AKR1B1 or AKR1B10 | 8645003
20alpha-Hydroxycholesterol:oxygen oxidoreductase (side-chain-cleaving) | 20-hydroxycholesterol + 2 H+ + O2 + 2 reduced adrenal ferredoxin => 20alpha,22beta dihydroxycholesterol + H2O + 2 oxidized adrenal ferredoxin | cytosol | 1.14.15.6 | CYP11A1 | -
MAR01926 | cholesterol-STAR => cholesterol + STAR | mitochondria | - | - | 16973755
MAR01927 | cholesterol + H+ + NADPH + O2 => 22beta-hydroxycholesterol + H2O + NADP+ | mitochondria | 1.14.13.- | COQ6 or CYP2E1 or CYP4V2 | 9578606, 3024157
22beta-Hydroxycholesterol:oxygen oxidoreductase (side-chain-cleaving) | 22beta-hydroxycholesterol + H+ + NADPH + O2 => 20alpha,22beta dihydroxycholesterol + H2O + NADP+ | mitochondria | 1.14.15.16 | CYP11A1 | 3024157, 9578606
20alpha,22beta-Dihydroxycholesterol,ferredoxin:oxygen oxidoreductase (side-chain-cleaving) | 20alpha,22beta dihydroxycholesterol + H+ + NADPH + O2 => 2 H2O + isocaproic-aldehyde + NADP+ + pregnenolone | mitochondria | 1.14.15.16 | CYP11A1 | 9578606, 3024157
MAR07935 | cholesterol + H+ + NADPH + 2 O2 => 2 H2O + isocaproic-aldehyde + NADP+ + pregnenolone | mitochondria | 1.14.15.6 | CYP11A1 | -
Formation of 21-hydroxypregnenolone | H+ + NADPH + O2 + pregnenolone => 21-hydroxypregnenolone + H2O + NADP+ | cytosol | 1.14.99.10 | CYP21A2 | -
Formation of 11-deoxycorticosterone | 21-hydroxypregnenolone + NAD+ => 11-deoxycorticosterone + H+ + NADH | cytosol | 1.1.1.145, 5.3.3.1 | HSD3B1 or HSD3B2 | -
11-deoxycorticosterone,reduced ferredoxin:oxygen oxidoreductase (11-hydroxylating) | 11-deoxycorticosterone + 2 H+ + O2 + 2 reduced ferredoxin => corticosterone + H2O + 2 oxidized ferredoxin | cytosol | 1.14.15.4 | CYP11B1 or CYP11B2 | -
pregnenolone,NADPH:oxygen oxidoreductase (7alpha-hydroxylating) | H+ + NADPH + O2 + pregnenolone => 7alpha-hydroxypregnenolone + H2O + NADP+ | cytosol | 1.14.13.100 | CYP7B1 | -
MAR02009 | 11-deoxycorticosterone + H+ + NADPH + O2 => corticosterone + H2O + NADP+ | mitochondria | 1.14.15.4 | CYP11B1 or CYP11B2 | 2592361, 1741400
MAR02010 | corticosterone + H+ + NADPH + O2 => 18-hydroxycorticosterone + H2O + NADP+ | mitochondria | 1.14.15.5 | CYP11B2 | 2592361, 2256920
MAR02011 | 18-hydroxycorticosterone + H+ + NADPH + O2 => aldosterone + 2 H2O + NADP+ | mitochondria | 1.14.15.5 | CYP11B2 | 2592361, 2256920
UDPglucuronate beta-D-glucuronosyltransferase(acceptor-unspecific) | bilirubin + 2 UDP-glucuronate => bilirubin-bisglucuronoside + 2 UDP | endoplasmic reticulum | 2.4.1.17 | UGT2B10 or UGT2A3 or UGT2B28 or UGT3A1 or UGT2B4 or UGT1A6 or UGT3A2 or UGT2B7 or UGT2A1 or UGT2B15 or UGT2B17 or UGT2B11 or UGT1A5 or UGT1A9 or UGT1A1 or UGT1A8 or UGT1A10 or UGT1A3 or UGT1A7 or UGT1A4 | 10575553, 12920162, 16399341
MAR06793 | iodine + tyrosine => 3-iodo-L-tyrosine + H+ + hydroiodic acid | cytosol | 1.11.1.8 | TPO | -
MAR06794 | 3-iodo-L-tyrosine + iodine => 3,5-diiodo-L-tyrosine + H+ + hydroiodic acid | cytosol | 1.11.1.8 | TPO | -
MAR06795 | 2 3,5-diiodo-L-tyrosine + H2O2 => dehydroalanine + 2 H2O + thyroxine | cytosol | 1.11.1.8 | TPO | -
MAR06796 | 3,5-diiodo-L-tyrosine + 3-iodo-L-tyrosine + H2O2 => dehydroalanine + 2 H2O + triiodothyronine | cytosol | 1.11.1.8 | TPO | -
Pregnenolone:NAD+ 3-oxidoreductase | NAD+ + pregnenolone => H+ + NADH + progesterone | cytosol | 5.3.3.1 | HSD3B1 or HSD3B2 | -
progesterone,reduced ferredoxin:oxygen oxidoreductase (11-hydroxylating) | H+ + NADPH + O2 + progesterone => 11beta-hydroxyprogesterone + H2O + NADP+ | cytosol | 1.14.15.4 | CYP11B1 or CYP11B2 | -
5alpha-pregnane-3,20-dione:NADP+ delta4-oxidoreductase | 5alpha-pregnane-3,20-dione + NADP+ <=> H+ + NADPH + progesterone | cytosol | 1.3.1.30 | SRD5A3 or SRD5A1 or SRD5A2 | -
MAR02007 | H+ + NADPH + O2 + progesterone => 11-deoxycorticosterone + H2O + NADP+ | cytosol | 1.14.99.10 | CYP21A2 | 3487786, 3038528
20alpha-Hydroxy-4-pregnen-3-one:NADP+ 20-oxidoreductase | H+ + NADPH + progesterone => 20alpha-hydroxy-4-pregnen-3-one + NADP+ | cytosol | - | AKR1C1 | -
20alpha-Hydroxy-4-pregnen-3-one:NAD+ 20-oxidoreductase | 20alpha-hydroxy-4-pregnen-3-one + NAD+ => H+ + NADH + progesterone | cytosol | - | AKR1C1 | 11013348, 6935192, 10557352, 8172618
MAR07934 | 11-deoxycorticosterone + H+ + NADPH + 2 O2 => aldosterone + 2 H2O + NADP+ | mitochondria | 1.14.15.5 | CYP11B2 | -
Cortisol:NADP+ 11-oxidoreductase | cortisone + H+ + NADPH <=> cortisol + NADP+ | endoplasmic reticulum | 1.1.1.146 | HSD11B1 | -
Cortisol:NAD+ 11-oxidoreductase | cortisone + H+ + NADH <=> cortisol + NAD+ | endoplasmic reticulum | 1.1.1.- | HSD11B2 | -
MAR03257 | cortisol + H+ + NADPH => 11beta-hydroxyandrost-4-ene-3,17-dione + acetaldehyde + H2O + NADP+ | endoplasmic reticulum | 2.3.1.65 | CYP17A1 | 10049998
Estrone 3-sulfate sulfohydrolase | estrone 3-sulfate + H2O => estrone + H+ + sulfate | endoplasmic reticulum | 3.1.6.2 | STS | -
UDPglucuronate beta-D-glucuronosyltransferase(acceptor-unspecific) | estrone + UDP-glucuronate => estrone-glucuronide + UDP | endoplasmic reticulum | 2.4.1.17 | UGT1A1 or UGT1A8 or UGT1A10 | -
Estradiol-17beta:NAD+ 17-oxidoreductase | estrone + H+ + NADH => estradiol-17beta + NAD+ | endoplasmic reticulum | 1.1.1.62, 1.1.1.64 | HSD17B6 or HSD17B2 or HSD17B1 or HSD17B7 or HSD17B12 or HSD17B11 or HSD17B8 | -
UDPglucuronate beta-D-glucuronosyltransferase(acceptor-unspecific) | estradiol-17beta + UDP-glucuronate => estradiol-17beta 3-glucuronide + UDP | endoplasmic reticulum | 2.4.1.17 | UGT2B10 or UGT2A3 or UGT2B28 or UGT3A1 or UGT2B4 or UGT1A6 or UGT3A2 or UGT2B7 or UGT2A1 or UGT2B15 or UGT2B17 or UGT2B11 or UGT1A5 or UGT1A9 or UGT1A1 or UGT1A8 or UGT1A10 or UGT1A3 or UGT1A7 or UGT1A4 | -
ESTRr | estradiol-17beta + H+ + NADPH + O2 => estriol + H2O + NADP+ | endoplasmic reticulum | - | - | -
UDPglucuronate beta-D-glucuronosyltransferase(acceptor-unspecific) | estriol + UDP-glucuronate => 16-glucuronide-estriol + UDP | endoplasmic reticulum | 2.4.1.17 | UGT2B28 or UGT2B4 or UGT1A1 or UGT1A8 or UGT1A10 | -
17-beta-estradiol 17-dehydrogenase | estrone + H+ + NADPH => estradiol-17beta + NADP+ | endoplasmic reticulum | 1.1.1.62 | HSD17B6 or HSD17B2 or HSD17B1 or HSD17B7 or HSD17B12 or HSD17B11 or HSD17B8 | 19027824
Steryl-Sulfatase | H2O + 17alpha-hydroxypregnenolone sulfate <=> 17alpha-hydroxypregnenolone + H+ + sulfate | endoplasmic reticulum | 3.1.6.2 | STS | 10049998, 1606923
MAR07936 | 17alpha-hydroxypregnenolone + H+ + NADPH + 0.5 O2 => acetaldehyde + dehydroepiandrosterone + H2O + NADP+ | endoplasmic reticulum | 1.14.99.9 | CYP17A1 | -
3beta-Hydroxyandrost-5-en-17-one:NAD+ 3-oxidoreductase/delta5-delta-4 isomerase | dehydroepiandrosterone + NAD+ => 4-androstene-3,17-dione + H+ + NADH | endoplasmic reticulum | 5.3.3.1 | HSD3B1 or HSD3B2 | -
MAR07940 | 4-androstene-3,17-dione + NADPH + 2 O2 => estrone + formate + 2 H2O + NADP+ | endoplasmic reticulum | - | CYP3A43 or CYP2D6 or CYP3A5 or CYP2C18 or CYP2E1 or CYP2J2 or CYP19A1 or CYP1B1 or CYP2C9 or CYP2C8 or CYP1A1 or CYP1A2 or CYP4B1 or CYP2U1 or CYP3A4 or CYP3A7 or CYP2S1 or CYP4F11 or CYP4Z1 or CYP4F12 or CYP4X1 or CYP4F8 or CYP2B6 or CYP2F1 or CYP2A13 or CYP2A7 or CYP2A6 | -
testosterone:NAD+ 17-oxidoreductase | 4-androstene-3,17-dione + H+ + NADH => NAD+ + testosterone | endoplasmic reticulum | 1.1.1.239 | HSD17B6 or HSD17B2 or HSD17B8 | -
MAR07941 | NADPH + 2 O2 + testosterone => estradiol-17beta + formate + 2 H2O + NADP+ | endoplasmic reticulum | - | CYP3A43 or CYP2D6 or CYP3A5 or CYP2C18 or CYP2E1 or CYP2J2 or CYP19A1 or CYP1B1 or CYP2C9 or CYP2C8 or CYP1A1 or CYP1A2 or CYP4B1 or CYP2U1 or CYP3A4 or CYP3A7 or CYP2S1 or CYP4F11 or CYP4Z1 or CYP4F12 or CYP4X1 or CYP4F8 or CYP2B6 or CYP2F1 or CYP2A13 or CYP2A7 or CYP2A6 | -
MAR07957 | H+ + NADPH + O2 + testosterone => 19-hydroxytestosterone + H2O + NADP+ | endoplasmic reticulum | 1.14.14.1 | CYP3A43 or CYP2D6 or CYP3A5 or CYP2C18 or CYP2E1 or CYP2J2 or CYP19A1 or CYP1B1 or CYP2C9 or CYP2C8 or CYP1A1 or CYP1A2 or CYP4B1 or CYP2U1 or CYP3A4 or CYP3A7 or CYP2C19 or CYP2S1 or CYP4F11 or CYP4Z1 or CYP4F12 or CYP4X1 or CYP4F8 or CYP2B6 or CYP2F1 or CYP2A13 or CYP2A7 or CYP2A6 | -
MAR07958 | H+ + NADPH + O2 + testosterone => 6beta-hydroxytestosterone + H2O + NADP+ | endoplasmic reticulum | 1.14.14.1 | CYP3A7 | -
17beta-hydroxysteroid UDP-glucuronosyltransferase | testosterone + UDP-glucuronate => testosterone glucuronide + UDP | endoplasmic reticulum | 2.4.1.17 | UGT2B28 or UGT2B7 or UGT2B17 or UGT1A1 or UGT1A8 or UGT1A10 | -
17alpha-Hydroxypregnenolone:NAD+ 3-oxidoreductase | 17alpha-hydroxypregnenolone + NAD+ => 17alpha-hydroxyprogesterone + H+ + NADH | endoplasmic reticulum | 5.3.3.1 | HSD3B1 or HSD3B2 | -
MAR07928 | 17alpha-hydroxyprogesterone + H+ + NADPH + O2 => 11-deoxycortisol + H2O + NADP+ | endoplasmic reticulum | 1.14.99.10 | CYP21A2 | -
MAR07938 | 17alpha-hydroxyprogesterone + H+ + NADPH + 0.5 O2 => 4-androstene-3,17-dione + acetaldehyde + H2O + NADP+ | endoplasmic reticulum | 1.14.99.9 | CYP17A1 | -
Pregnenolone-sulfate sulfohydrolase | H2O + pregnenolone sulfate => H+ + pregnenolone + sulfate | endoplasmic reticulum | 3.1.6.2 | STS | -
Pregnenolone:NAD+ 3-oxidoreductase | NAD+ + pregnenolone => H+ + NADH + progesterone | endoplasmic reticulum | 5.3.3.1 | HSD3B1 or HSD3B2 | -
MAR07932 | H+ + NADPH + O2 + progesterone => 11-deoxycorticosterone + H2O + NADP+ | endoplasmic reticulum | 1.14.99.10 | CYP21A2 | -
MAR07937 | H+ + NADPH + O2 + progesterone => 17alpha-hydroxyprogesterone + H2O + NADP+ | endoplasmic reticulum | 1.14.99.9 | CYP17A1 | -
Cholesterol-sulfate sulfohydrolase | cholesterol-sulfate + H2O => cholesterol + H+ + sulfate | endoplasmic reticulum | 3.1.6.2 | STS | -
3beta-Hydroxyandrost-5-en-17-one 3-sulfate sulfohydrolase | dehydroepiandrosterone sulfate + H2O => dehydroepiandrosterone + H+ + sulfate | endoplasmic reticulum | 3.1.6.2 | STS | -
UDPglucuronate beta-D-glucuronosyltransferase(acceptor-unspecific) | androsterone + UDP-glucuronate => androsterone-glucuronide + UDP | endoplasmic reticulum | 2.4.1.17 | UGT2B28 or UGT2B7 or UGT2B17 or UGT1A1 or UGT1A8 or UGT1A10 | -
MAR07970 | androsterone + H+ + NADPH + 1.5 O2 => 16alpha-hydroxydehydroepiandrosterone + 2 H2O + NADP+ | endoplasmic reticulum | 1.1.1.270 | HSD17B7 | -
MAR07971 | 16alpha-hydroxydehydroepiandrosterone + H+ + NADH => 5alpha-androstane-3,17-dione + H2O + NAD+ | endoplasmic reticulum | 5.3.3.1 | HSD3B1 or HSD3B2 | -
MAR07972 | 16alpha-hydroxydehydroepiandrosterone + H+ + NADPH => 5alpha-androstane-3,17-dione + H2O + NADP+ | endoplasmic reticulum | 5.3.3.1 | HSD3B1 or HSD3B2 | -
MAR07974 | 5-alpha-dihydrotestosterone + PAPS => 5alpha-dihydrotestosterone-sulfate + H+ + PAP | cytosol | 2.8.2.14 | SULT2A1 | -
MAR07978 | PAPS + testosterone => H+ + PAP + testosterone sulfate | cytosol | 2.8.2.14 | SULT2A1 | -
UDPglucuronate beta-D-glucuronosyltransferase(acceptor-unspecific) | etiocholanolone + UDP-glucuronate => etiocholan-3alpha-ol-17-one 3-glucuronide + UDP | endoplasmic reticulum | 2.4.1.17 | UGT1A1 or UGT1A8 or UGT1A10 | -
MAR07987 | 5-alpha-dihydrotestosterone + UDP-glucuronate => 5alpha-dihydrotestosterone-glucuronide + UDP | endoplasmic reticulum | 2.4.1.17 | UGT2B28 or UGT2B4 or UGT1A1 or UGT1A8 or UGT1A10 | -
UDP-Glucuronosyltransferase 1-10 Precursor, Microsomal | bilirubin + UDP-glucuronate <=> bilirubin-monoglucuronoside + UDP | endoplasmic reticulum | 2.4.1.17 | UGT1A8 | 7945246
MAR02723 | NADPH + O2 + 17alpha-hydroxyprogesterone => acetate + H2O + NADP+ + 4-androstene-3,17-dione | mitochondria | 2.4.1.17 | CYP17A1 | 10049998, 7578007
Steryl-Sulfatase | H2O + 17alpha-hydroxypregnenolone sulfate <=> H+ + sulfate + 17alpha-hydroxypregnenolone | Golgi apparatus | 3.1.6.2 | STS | 10049998, 1606923
Steryl-Sulfatase | H2O + cholesterol-sulfate <=> cholesterol + H+ + sulfate | Golgi apparatus | 3.1.6.2 | STS | 10049998, 1606923
Steryl-Sulfatase | H2O + pregnenolone sulfate <=> H+ + sulfate + pregnenolone | Golgi apparatus | 3.1.6.2 | STS | 10049998, 1606923
Steryl-Sulfatase | H2O + 17alpha-hydroxypregnenolone sulfate <=> H+ + sulfate + 17alpha-hydroxypregnenolone | lysosome | 3.1.6.2 | STS | 10049998, 1606923
Steryl-Sulfatase | H2O + cholesterol-sulfate <=> cholesterol + H+ + sulfate | lysosome | 3.1.6.2 | STS | 10049998, 1606923
Steryl-Sulfatase | H2O + pregnenolone sulfate <=> H+ + sulfate + pregnenolone | lysosome | 3.1.6.2 | STS | 10049998, 1606923
MAR02751 | NADPH + O2 + 17alpha-hydroxypregnenolone => acetate + H2O + NADP+ + dehydroepiandrosterone | mitochondria | 2.4.1.17 | CYP17A1 | 10049998, 7578007
Hydroxylation of Androst-4-Ene-3, 17-Dione | 4-androstene-3,17-dione + H+ + NADPH + O2 => H2O + NADP+ + 19-Hydroxyandrost-4-Ene-3,17-Dione | cytosol | 1.14.14.1 | CYP2D6 | 21962087
ESTR2r | 16alpha-hydroxyestrone + H+ + NADH => estriol + NAD+ | endoplasmic reticulum | 6.2.1.2 | - | -
5alpha-pregnan-20alpha-ol-3-one:NADP+ 20-oxidoreductase | NADP+ + 5alpha-Pregnan-20alpha-ol-3-one => 5alpha-pregnane-3,20-dione + H+ + NADPH | cytosol | - | AKR1C3 | 6935192
3alpha-hydroxy-5alpha-pregnan-20-one:NADP+ 3-oxidoreductase (A-specific) | allopregnanolone + NADP+ <=> 5alpha-pregnane-3,20-dione + H+ + NADPH | cytosol | 1.1.1.213 | AKR1C2 or AKR1C1 or AKR1C3 or AKR1C4 | -
MAR02004 | 5alpha-pregnane-3,20-dione + H+ + NADH <=> allopregnanolone + NAD+ | cytosol | 1.1.1.50 | AKR1C4 | 12416991
MAR02005 | allopregnanolone + H+ + NADH + O2 => 21-hydroxyallopregnanolone + H2O + NAD+ | cytosol | 1.14.99.10 | CYP21A2 | 12376740
17alpha,20alpha-Dihydroxypregn-4-en-3-one:NADP+ 20-oxidoreductase | NADP+ + 17alpha,20alpha-Dihydroxypregn-4-en-3-one => 17alpha-hydroxyprogesterone + H+ + NADPH | cytosol | - | AKR1C3 | 6935192

Subsystem: Steroid metabolism